One subsystem of SRR22360839_bin.5 (ParkinsonLab/Chicken_microbiome), a genome-scale metabolic model of an organism or community that the file does not name: 11 reactions and 10 genes.

1. L-Tyrosine:tRNA(Tyr) ligase (AMP-forming), EC 6.1.1.1
   ATP + L-Tyrosine + tRNA(Tyr) ⇌ AMP + H+ + PPi + L-Tyrosyl-tRNA(Tyr)  (cytosol)
   Genes: k141_31099_10579_11328

2. L-Arginine:tRNA(Arg) ligase (AMP-forming), EC 6.1.1.19
   ATP + L-Arginine + tRNA(Arg) ⇌ AMP + H+ + PPi + L-Arginyl-tRNA  (cytosol)
   Genes: k141_24268_6500_4824

3. L-Asparagine:tRNA(Asn) ligase (AMP-forming), EC 6.1.1.22
   ATP + L-Asparagine + tRNA(Asn) ⇌ AMP + H+ + PPi + Asn-tRNA(Asn)  (cytosol)
   Genes: k141_74848_1467_85

4. L-Isoleucine:tRNA(Ile) ligase (AMP-forming), EC 6.1.1.5
   ATP + L-Isoleucine + tRNA(Ile) → AMP + H+ + PPi + L-Isoleucyl-tRNA(Ile)  (cytosol)
   Genes: k141_58504_1_1938

5. L-Methionine:tRNAMet ligase (AMP-forming), EC 6.1.1.10
   ATP + L-Methionine + tRNA(Met) ⇌ AMP + H+ + PPi + L-Methionyl-tRNA  (cytosol)
   Genes: k141_5839_43_1578

6. L-Proline:tRNA(Pro) ligase (AMP-forming), EC 6.1.1.15
   ATP + L-Proline + tRNA(Pro) ⇌ AMP + 2 H+ + PPi + L-Prolyl-tRNA(Pro)  (cytosol)
   Genes: k141_14031_3159_1507

7. L-Threonine:tRNA(Thr) ligase (AMP-forming), EC 6.1.1.3
   ATP + L-Threonine + tRNA(Thr) ⇌ AMP + 2 H+ + PPi + L-Threonyl-tRNA(Thr)  (cytosol)
   Genes: k141_7353_1919_3616

8. L-Tryptophan -tRNA(Trp) ligase (AMP-forming), EC 6.1.1.2
   ATP + L-Tryptophan + tRNA(Trp) → AMP + H+ + PPi + L-Tryptophanyl-tRNA(Trp)  (cytosol)
   Genes: k141_108096_2029_1052

9. L-Valine:tRNAVal ligase (AMP-forming), EC 6.1.1.9
   ATP + L-Valine + tRNA(Val) ⇌ AMP + H+ + PPi + L-Valyl-tRNA(Val)  (cytosol)
   Genes: k141_58504_1_1938

10. L-Glutamate:tRNA(Glu) ligase (AMP-forming), EC 6.1.1.17
   ATP + L-Glutamate + tRNA-Glu → AMP + H+ + PPi + L-Glutamyl-tRNA-Glu  (cytosol)
   Genes: k141_54791_4777_3362

11. Lysyl-tRNA synthetase, EC 6.1.1.6
   ATP + L-Lysine + tRNA(Lys) ⇌ AMP + H+ + PPi + L-Lysine-tRNA (Lys)  (cytosol)
   Genes: k141_15758_1679_3148

Subsystem: tRNA charging